One subsystem of PlantCoreMetabolism v1.3.0 (lisa-schoenherr/BHAC_C3_C4_model), a genome-scale metabolic model of an organism or community that the file does not name: 3 reactions.

reaction | equation | compartment | EC | gene rule | PMID
GLUTAMINESYN-RXN:Glutamate--ammonia ligase | NH3 + L-Glutamate + ATP -> L-Glutamine + 0.55 H+ + ADP + Pi | cytoplasm | 6.3.1.2 | - | -
GLUTAMINESYN-RXN:Glutamate--ammonia ligase | L-Glutamate + NH3 + ATP -> Pi + 0.9 H+ + L-Glutamine + ADP | mitochondrion | 6.3.1.2 | - | -
GLUTAMINESYN-RXN:Glutamate--ammonia ligase | NH3 + L-Glutamate + ATP -> 0.9 H+ + Pi + L-Glutamine + ADP | plastid | 6.3.1.2 | - | -

Subsystem: nitratereductionII(assimilatory), glutaminebiosynthesis, ammoniaassimilationcycleII, nitratereductionVI(assimilatory)